One subsystem of EMBL GEMs Rubrobacter aplysinae RV113, a genome-scale metabolic model of Rubrobacter aplysinae RV113: 3 reactions and 5 genes.
The model file names no subsystems; reactions are grouped by the subsystem or pathway that their identifiers have in BiGG, VMH, KEGG or MetaCyc, so a group may be only a fragment of its pathway.

reaction | equation | compartment | EC | gene rule | PMID
Murein D,D-carboxypeptidase (murein5p4p) (periplasm) | H2O + Two linked disacharide pentapeptide and tetrapeptide murein units (uncrosslinked, middle of chain) → D-Alanine + Two linked disacharide tetrapeptide murein units (uncrosslinked, middle of chain) | periplasm | 3.4.16.4 | WP_053058060.1 | -
Murein polymerizing transglycosylase | 2 Undecaprenyl-diphospho-N-acetylmuramoyl-(N-acetylglucosamine)-L-ala-D-glu-meso-2,6-diaminopimeloyl-D-ala-D-ala [cytosol] → 2 H+ [cytosol] + 2 Undecaprenyl diphosphate [cytosol] + Two linked disacharide pentapeptide murein units (uncrosslinked, middle of chain) [periplasm] | several | - | WP_053058057.1 or WP_084709677.1 | -
Murein crosslinking transpeptidase 1A:(A2pm->D-ala) (periplasm) | Two linked disacharide pentapeptide murein units (uncrosslinked, middle of chain) → D-Alanine + Two disacharide linked murein units, pentapeptide crosslinked tetrapeptide (A2pm->D-ala) (middle of chain) | periplasm | - | WP_047865626.1 or WP_053057727.1 | -

Subsystem: Murein Biosynthesis